bin10.fa_assembly.RAST.mdl (vicru93/Community-scale-metabolic-modelling-in-AD): superpathway of chorismate metabolism
Organism: an organism or community that the file does not name
4 reactions and 4 genes.
The model file names no subsystems; reactions are grouped by the subsystem or pathway that their identifiers have in BiGG, VMH, KEGG or MetaCyc, so a group may be only a fragment of its pathway.

1. 1,4-dihydroxy-2-naphthoate octaprenyltransferase (rxn08333_c0), EC 2.5.1.74
   1-4-Dihydroxy-2-naphthoate + Farnesylfarnesylgeraniol -> CO2 + PPi + 2-Demethylmenaquinol 8  (cytosol)
   Genes: bin10.fa_assembly.RAST.CDS.1669_mRNA and bin10.fa_assembly.RAST.CDS.1669
   Rhea 30100; MetaNetX MNXR97408

2. S-adenosylmethione:2-demthylmenaquinole methyltransferase (menaquinone 8) (rxn08130_c0), EC 2.1.1.163
   S-Adenosyl-L-methionine + 2-Demethylmenaquinol 8 <-> S-Adenosyl-homocysteine + H+ + Menaquinol 8  (cytosol)
   Genes: bin10.fa_assembly.RAST.CDS.215 and bin10.fa_assembly.RAST.CDS.215_mRNA
   MetaNetX MNXR95819

3. 5-demethylubiquinone-8 methyltransferase (rxn08353_c0), EC 2.1.1.64
   2-Octaprenyl-3-methyl-5-hydroxy-6-methoxy-1,4-benzoquinol + S-Adenosyl-L-methionine -> S-Adenosyl-homocysteine + H+ + Ubiquinol-8  (cytosol)
   MetaNetX MNXR97527

4. 2-Octaprenyl-6-methoxy-benzoquinol methylase (rxn09039_c0), EC 2.1.1.201
   S-Adenosyl-L-methionine + 2-Octaprenyl-6-methoxy-1,4-benzoquinol -> S-Adenosyl-homocysteine + H+ + 2-Octaprenyl3-methyl-6-methoxy- 1,4-benzoquinol  (cytosol)
   MetaNetX MNXR115030

Genes: bin10.fa_assembly.RAST.CDS.1669_mRNA, bin10.fa_assembly.RAST.CDS.1669, bin10.fa_assembly.RAST.CDS.215, bin10.fa_assembly.RAST.CDS.215_mRNA